Cardiolipin Biosynthesis CL(10:0/10:0/14:1(11Z)/28:1(11Z)) (PW003519)

Organism: Saccharomyces cerevisiae S288C
Source: YMDB

Proteins:
Probable 1-acyl-sn-glycerol-3-phosphate acyltransferase (SLC1, YDL052C, P33333); Glycerol-3-phosphate O-acyltransferase 1 (GPT1, YBL011W, P32784); Glycerol-3-phosphate O-acyltransferase 2 (GPT2, YKR067W, P36148); Lysophospholipid acyltransferase (ALE1, YOR175C, Q08548); CDP-diacylglycerol--glycerol-3-phosphate 3-phosphatidyltransferase (PGS1, YCL004W, P25578); Phosphatidate cytidylyltransferase (CDS1, YBR029C, P38221); Cardiolipin synthase (CRD1, YDL142C, Q07560); Lipase 5 (TGL5, YOR081C, Q12043); Lipase 4 (TGL4, YKR089C, P36165); Phosphatidylglycerophosphatase GEP4, mitochondrial (GEP4, YHR100C, P38812); Taz1p (N1NWI7); Cld1p (N1P9W4); Mitochondrial distribution and morphology protein 35 (MDM35, YKL053C-A, O60200); Mitochondrial distribution and morphology protein 10 (MDM10, YAL010C, P18409); Maintenance of mitochondrial morphology protein 1 (MMM1, YLL006W, P41800); Mitochondrial distribution and morphology protein 34 (MDM34, YGL219C, P53083); Phosphatidate cytidylyltransferase, mitochondrial (TAM41, YGR046W, P53230); Protein UPS1, mitochondrial (UPS1, YLR193C, Q05776); Lysophosphatidic acid:oleoyl-CoA acyltransferase 1 (LOA1, YPR139C, Q06508); Mitochondrial distribution and morphology protein 12 (MDM12, YOL009C, Q92328)

Metabolites:
Coenzyme A; Glycerol 3-phosphate; Pyrophosphate; LPA(16:0/0:0); Cytidine triphosphate; Palmityl-CoA; Dihydroxyacetone phosphate; Cytidine monophosphate; NADPH; NADP; hexadec-2-enoyl-CoA; palmitoyl-CoA; hydron; water; phosphate; PA(16:0/16:1(9Z)); CL(10:0/10:0/14:1(11Z)/28:1(11Z)); 1-MLCL(0:0/16:0/16:0/16:0); 2-MLCL(16:0/16:0/16:0/0:0); CDP-DG(10:0/10:0); CDP-DG(14:1(11Z)/28:1(11Z)); PA(10:0/10:0); Glycerone phosphate; PG(10:0/10:0); PGP(10:0/10:0)

Reactions of these enzymes among the pathway's metabolites:
1. PA(10:0/10:0) + Hydrogen Ion + Cytidine triphosphate => Pyrophosphate + CDP-DG(10:0/10:0); enzyme: Phosphatidate cytidylyltransferase (CDS1), Phosphatidate cytidylyltransferase, mitochondrial (TAM41)
2. CDP-DG(10:0/10:0) + Glycerol 3-phosphate => PGP(10:0/10:0) + hydron + Cytidine monophosphate; enzyme: CDP-diacylglycerol--glycerol-3-phosphate 3-phosphatidyltransferase (PGS1)
3. PGP(10:0/10:0) + water => phosphate + PG(10:0/10:0); enzyme: Phosphatidylglycerophosphatase GEP4, mitochondrial (GEP4)
4. PG(10:0/10:0) + CDP-DG(14:1(11Z)/28:1(11Z)) => Cytidine monophosphate + Hydrogen Ion + CL(10:0/10:0/14:1(11Z)/28:1(11Z)); enzyme: Cardiolipin synthase (CRD1)
5. CL(10:0/10:0/14:1(11Z)/28:1(11Z)) => 1-MLCL(0:0/16:0/16:0/16:0); enzyme: Cld1p (N1P9W4)
6. 2-MLCL(16:0/16:0/16:0/0:0) => CL(10:0/10:0/14:1(11Z)/28:1(11Z)); enzyme: Taz1p (N1NWI7)